Alternate Carbon Metabolism in an organism or community that the file does not name
Subsystem of E. coli iJR904 (bioasp/meneco-pp), a genome-scale metabolic model of an organism or community that the file does not name. It holds 98 reactions.
The model file names no subsystems; reactions are grouped by the subsystem or pathway that their identifiers have in BiGG, VMH, KEGG or MetaCyc, so a group may be only a fragment of its pathway.

1. 2-dehydro-D-gluconate reductase (NADH)
   2-Dehydro-D-gluconate + H+ + NADH -> D-Gluconate + NAD+  (cytosol)

2. 5-dehydro-D-gluconate reductase, EC 1.1.1, 1.1.1.69
   5-Dehydro-D-gluconate + H+ + NADPH <-> NADP+ + D-Gluconate  (cytosol)

3. 2-dehydro-D-gluconate reductase (NADPH), EC 1.1.1.215
   2-Dehydro-D-gluconate + H+ + NADPH -> NADP+ + D-Gluconate  (cytosol)

4. 2-dehydro-L-gulonate reductase (NADH)
   2-Dehydro-L-gulonate + H+ + NADH -> idon-L + NAD+  (cytosol)

5. 3-hydroxycinnamate hydroxylase, EC 1.14.13.127
   3-hydroxycinnamic acid + H+ + NADH + O2 -> 2,3-dihydroxicinnamic acid + H2O + NAD+  (cytosol)

6. Alpha-amylase
   1,4-alpha-D-glucan -> Maltohexaose  (cytosol)

7. Amylomaltase (maltohexaose), EC 2.4.1.25
   Maltose C12H22O11 + Maltohexaose -> glc-D + Maltoheptaose  (cytosol)

8. Maltodextrin glucosidase (maltoheptaose), EC 3.2.1.20
   H2O + Maltoheptaose -> Maltohexaose + glc-D  (cytosol)

9. Maltodextrin glucosidase (maltohexaose), EC 3.2.1.20
   H2O + Maltohexaose -> glc-D + Maltopentaose  (cytosol)

10. Amylomaltase (maltopentaose), EC 2.4.1.25
   Maltose C12H22O11 + Maltopentaose -> Maltohexaose + glc-D  (cytosol)

11. Maltodextrin phosphorylase (maltoheptaose), EC 2.4.1.1
   Maltoheptaose + Phosphate <-> Maltohexaose + D-Glucose 1-phosphate  (cytosol)

12. Maltodextrin phosphorylase (maltopentaose), EC 2.4.1.1
   Maltopentaose + Phosphate <-> D-Glucose 1-phosphate + Maltotetraose  (cytosol)

13. Phosphoglucomutase, EC 5.4.2.2, 5.4.2.5, 5.4.2.8
   D-Glucose 1-phosphate <-> D-Glucose 6-phosphate  (cytosol)

14. Fructoselysine phosphate deglycase
   Fructoselysine Phosphate + H2O <-> D-Glucose 6-phosphate + lys-L  (cytosol)

15. Alpha,alpha-trehalose-phosphate synthase (UDP-forming), EC 2.4.1.15
   D-Glucose 6-phosphate + UDPglucose -> Alpha,alpha'-Trehalose 6-phosphate + H+ + UDP C9H11N2O12P2  (cytosol)

16. Trehalose-6-phosphate hydrolase, EC 3.2.1.122, 3.2.1.93
   H2O + Alpha,alpha'-Trehalose 6-phosphate -> D-Glucose 6-phosphate + glc-D  (cytosol)

17. Trehalose-phosphatase, EC 3.1.3.12
   H2O + Alpha,alpha'-Trehalose 6-phosphate -> Phosphate + Trehalose  (cytosol)

18. Alpha,alpha-trehalase, EC 3.2.1.28
   H2O + Trehalose -> 2 glc-D  (cytosol)

19. UDPglucose--hexose-1-phosphate uridylyltransferase, EC 2.7.7.12
   Alpha-D-Galactose 1-phosphate + UDPglucose <-> D-Glucose 1-phosphate + UDPgalactose  (cytosol)

20. UDPglucose 4-epimerase, EC 5.1.3.2
   UDPglucose <-> UDPgalactose  (cytosol)

21. Amylomaltase (maltotetraose), EC 2.4.1.25
   Maltose C12H22O11 + Maltotetraose -> glc-D + Maltopentaose  (cytosol)

22. Maltodextrin glucosidase (maltopentaose), EC 3.2.1.20, 3.2.1.74
   H2O + Maltopentaose -> Maltotetraose + glc-D  (cytosol)

23. Maltodextrin glucosidase (maltotetraose)
   H2O + Maltotetraose -> Maltotriose C18H32O16 + glc-D  (cytosol)

24. Maltodextrin glucosidase (maltotriose), EC 3.2.1.20
   H2O + Maltotriose C18H32O16 -> glc-D + Maltose C12H22O11  (cytosol)

25. Arbutin 6-phosphate glucohydrolase, EC 3.2.1.86
   Arbutin 6-phosphate + H2O -> D-Glucose 6-phosphate + Hydroquinone  (cytosol)

26. N-Acetylneuraminate lyase, EC 4.1.3.3
   N-Acetylneuraminate -> Pyruvate + N-Acetyl-D-mannosamine  (cytosol)

27. Adenosine hydrolase, EC 3.2.2.1, 3.2.2.7, 3.2.2.8
   Adenosine + H2O -> rib-D + Adenine  (cytosol)

28. Aldehyde dehydrogenase (propanal, NADP)
   H2O + NADP+ + Propanal -> 2 H+ + NADPH + Propionate (n-C3:0)  (cytosol)

29. Acetate-CoA ligase (ADP-forming), EC 6.2.1.13
   ATP C10H12N5O13P3 + CoA + Propionate (n-C3:0) -> ADP C10H12N5O10P2 + Propanoyl-CoA + Phosphate  (cytosol)

30. 2-methylcitrate synthase, EC 2.3.3.5
   H2O + Oxaloacetate + Propanoyl-CoA -> H+ + 2-Methylcitrate + CoA  (cytosol)

31. Propanoyl-CoA: succinate CoA-transferase, EC 2.8.3.1
   Propanoyl-CoA + Succinate -> Succinyl-CoA + Propionate (n-C3:0)  (cytosol)

32. Phosphate acetyltransferase, EC 2.3.1.222, 2.3.1.8
   Phosphate + Propanoyl-CoA -> Propanoyl phosphate + CoA  (cytosol)

33. Aldehyde dehydrogenase (butanal, NAD)
   Butanal C4H8O + H2O + NAD+ -> Butyrate (n-C4:0) + 2 H+ + NADH  (cytosol)

34. Acetyl-CoA:butyrate-CoA transferase, EC 2.8.3.8
   Acetyl-CoA + Butyrate (n-C4:0) -> Acetate + Butanoyl-CoA  (cytosol)

35. Allantoate amidohydrolase, EC 3.5.3.9
   Allantoate + 2 H2O + 2 H+ -> (-)-Ureidoglycolate + CO2 + 2 Ammonium  (cytosol)

36. Ureidoglycolate dehydrogenase, EC 1.1.1.154, 1.1.1.350
   NAD+ + (-)-Ureidoglycolate -> H+ + Oxalureate + NADH  (cytosol)

37. N-acetylmannosamine 6-phosphate epimerase, EC 5.1.3.9
   N-Acetyl-D-mannosamine 6-phosphate <-> N-Acetyl-D-glucosamine 6-phosphate  (cytosol)

38. Cytidine hydrolase, EC 3.2.2.3, 3.2.2.8
   Cytidine + H2O -> Cytosine + rib-D  (cytosol)

39. 2,3-diaminopropionate amonnia lyase, EC 4.3.1.15
   2,3-diaminopropionate + H2O -> Pyruvate + 2 Ammonium  (cytosol)

40. 2-dehydro-3-deoxygluconokinase, EC 2.7.1.178, 2.7.1.45
   2-Dehydro-3-deoxy-D-gluconate + ATP C10H12N5O13P3 -> ADP C10H12N5O10P2 + 2-Dehydro-3-deoxy-D-gluconate 6-phosphate + H+  (cytosol)

41. 2,3-dihydroxycinnamate dehydrogenase, EC 1.3.1.87
   Cis-3-(3-carboxyethenyl)-3,5-cyclohexadiene-1,2-diol + NAD+ -> H+ + 2,3-dihydroxicinnamic acid + NADH  (cytosol)

42. 2,5-diketo-D-gluconate reductase (NADPH), EC 1.1.1, 1.1.1.215
   2,5-diketo-D-gluconate + H+ + NADPH -> 5-Dehydro-D-gluconate + NADP+  (cytosol)

43. L-indonate 5-dehydrogenase (NADP), EC 1.1.1.264
   5-Dehydro-D-gluconate + H+ + NADPH -> NADP+ + idon-L  (cytosol)

44. L-fucose isomerase, EC 5.3.1.3
   fuc-L <-> fcl-L  (cytosol)

45. L-fuculose 1-phosphate aldolase, EC 4.1.2.17
   L-Fuculose 1-phosphate <-> lald-L + Dihydroxyacetone phosphate  (cytosol)

46. Glycerol-3-phosphate dehydrogenase (NADP), EC 1.1.1.94
   Glycerol 3-phosphate + NADP+ <-> H+ + NADPH + Dihydroxyacetone phosphate  (cytosol)

47. Rhamnulose-1-phosphate aldolase, EC 4.1.2.19
   L-Rhamnulose 1-phosphate <-> lald-L + Dihydroxyacetone phosphate  (cytosol)

48. Lacaldehyde reductase (S-propane-1,2-diol forming), EC 1.1.1.77
   H+ + lald-L + NADH <-> (S)-Propane-1,2-diol + NAD+  (cytosol)

49. Beta-fructofuranosidase, EC 3.2.1.26
   H2O + Sucrose 6-phosphate -> D-Glucose 6-phosphate + D-Fructose  (cytosol)

50. Glycerol 2-phosphate phosphatase (periplasmic), EC 3.1.3.19
   Glycerol 2-phosphate + H2O -> Phosphate + Glycerol  (periplasm)

51. Glycerol-3-phosphatase, EC 3.1.3.2, 3.1.3.21
   Glycerol 3-phosphate + H2O -> Phosphate + Glycerol  (cytosol)

52. Glycerol dehydrogenase, EC 1.1.1.6
   Glycerol + NAD+ -> H+ + Dihydroxyacetone + NADH  (cytosol)

53. Dihydroxyacetone phosphotransferase, EC 2.7.1.121
   Dihydroxyacetone + Phosphoenolpyruvate -> Pyruvate + Dihydroxyacetone phosphate  (cytosol)

54. Glucosamine-6-phosphate deaminase, EC 3.5.99.6
   D-Glucosamine 6-phosphate + H2O -> Ammonium + D-Fructose 6-phosphate  (cytosol)

55. D-fructose 6-phosphate phosphatase
   D-Fructose 6-phosphate + H2O -> Phosphate + D-Fructose  (cytosol)

56. Mannitol-1-phosphate 5-dehydrogenase, EC 1.1.1.17
   D-Mannitol 1-phosphate + NAD+ <-> H+ + D-Fructose 6-phosphate + NADH  (cytosol)

57. Mannose-6-phosphate isomerase, EC 5.3.1.8
   D-Mannose 6-phosphate <-> D-Fructose 6-phosphate  (cytosol)

58. D-galactose 1-phosphatase, EC 3.1.3.94
   Alpha-D-Galactose 1-phosphate + H2O -> Phosphate + D-Galactose  (periplasm)

59. Galactarate dehydratase, EC 4.2.1.42
   galct-D -> H2O + 5-Dehydro-4-deoxy-D-glucarate  (cytosol)

60. Galactonate dehydratase, EC 4.2.1.140, 4.2.1.6
   galctn-D -> 2-Dehydro-3-deoxy-D-galactonate + H2O  (cytosol)

61. 2-dehydro-3-deoxygalactonokinase, EC 2.7.1.178, 2.7.1.58
   2-Dehydro-3-deoxy-D-galactonate + ATP C10H12N5O13P3 -> ADP C10H12N5O10P2 + H+ + 2-Dehydro-3-deoxy-D-galactonate 6-phosphate  (cytosol)

62. Gamma-glutamyl-gamma-aminobutyric acid hydrolase, EC 3.5.1.94
   Gamma-glutamyl-gamma aminobutyric acid + H2O -> glu-L + 4-Aminobutanoate  (cytosol)

63. Gamma glutamyl putrescine synthase, EC 6.3.1.11
   ATP C10H12N5O13P3 + glu-L + Putrescine -> ADP C10H12N5O10P2 + H+ + Gamma-glutamyl-putrescine + Phosphate  (cytosol)

64. Gamma glutamyl putrescine oxidase
   Gamma-glutamyl-putrescine + H2O + O2 -> Hydrogen peroxide + Ammonium + Gamma-glutamyl-gamma-butyraldehyde  (cytosol)

65. Galactitol-1-phosphate dehydrogenase, EC 1.1.1.251, 1.1.1.
   Galactitol 1-phosphate + NAD+ <-> H+ + tag6p-D + NADH  (cytosol)

66. Glycolate oxidase
   Glycolate C2H3O3 + Menaquinone 8 -> Menaquinol 8 + Glyoxylate  (cytosol)

67. Glycolate oxidase
   2-Demethylmenaquinone 8 + Glycolate C2H3O3 -> 2-Demethylmenaquinol 8 + Glyoxylate  (cytosol)

68. Glucuronate isomerase (D-glucuronate), EC 5.3.1.12
   D-Glucuronate <-> D-Fructuronate  (cytosol)

69. 2-hydroxy-6-ketononotrienedioate hydrolase, EC 3.7.1.14
   H2O + 2-hydroxy-6-ketononatrienedioate -> H+ + 2-Oxopent-4-enoate + Fumarate  (cytosol)

70. Hydroxypyruvate isomerase, EC 5.3.1.22
   Hydroxypyruvate <-> 2-Hydroxy-3-oxopropanoate  (cytosol)

71. Tartronate semialdehyde reductase, EC 1.1.1, 1.1.1.60
   2-Hydroxy-3-oxopropanoate + H+ + NADH <-> NAD+ + (R)-Glycerate  (cytosol)

72. Acetyl-CoA:hexanoate-CoA transferase, EC 2.8.3.8
   Acetyl-CoA + Hexanoate (n-C6:0) -> Acetate + Hexanoyl-CoA (n-C6:0CoA)  (cytosol)

73. 3-keto-L-gulonate 6-phosphate decarboxylase, EC 4.1.1.85
   3-keto-L-gulonate-6-phosphate + H+ -> CO2 + xu5p-L  (cytosol)

74. L-xylulose 5-phosphate 3-epimerase, EC 5.-.-.-, 5.1.3.22
   xu5p-L -> ru5p-L  (cytosol)

75. L-ribulose-phosphate 4-epimerase, EC 5.1.3.4
   ru5p-L <-> xu5p-D  (cytosol)

76. B-galactosidase, EC 3.2.1.108, 3.2.1.23
   H2O + Lactose C12H22O11 -> D-Galactose + glc-D  (cytosol)

77. Galactokinase, EC 2.7.1.6
   ATP C10H12N5O13P3 + D-Galactose <-> ADP C10H12N5O10P2 + H+ + Alpha-D-Galactose 1-phosphate  (cytosol)

78. B-galactosidase, EC 3.2.1.108, 3.2.1.23
   H2O + Lactose C12H22O11 -> glc-D + D-Galactose  (periplasm)

79. 2-O-alpha-mannosyl-6-phosphate-D-glycerate hydrolase, EC 3.2.1.170
   H2O + 2(alpha-D-Mannosyl-6-phosphate)-D-glycerate -> D-Mannose 6-phosphate + (R)-Glycerate  (cytosol)

80. Phosphomannomutase, EC 5.4.2.8
   D-Mannose 1-phosphate <-> D-Mannose 6-phosphate  (cytosol)

81. Methylmalonyl-CoA decarboxylase, EC 4.1.1.41, 4.1.1.9
   H+ + (S)-Methylmalonyl-CoA -> CO2 + Propanoyl-CoA  (cytosol)

82. Phosphopentomutase, EC 5.4.2, 5.4.2.2, 5.4.2.7
   Alpha-D-Ribose 1-phosphate <-> Alpha-D-Ribose 5-phosphate  (cytosol)

83. Phosphopentomutase 2 (deoxyribose), EC 5.4.2.7
   2-Deoxy-D-ribose 1-phosphate <-> 2-Deoxy-D-ribose 5-phosphate  (cytosol)

84. Deoxyribose-phosphate aldolase, EC 4.1.2.4
   2-Deoxy-D-ribose 5-phosphate -> Acetaldehyde + Glyceraldehyde 3-phosphate  (cytosol)

85. Aldehyde dehydrogenase (acetaldehyde, NAD), EC 1.2.1.3, 1.2.1.5
   Acetaldehyde + H2O + NAD+ -> Acetate + 2 H+ + NADH  (cytosol)

86. Phenylpropanoate Dioxygenase, EC 1.14.12.19
   H+ + NADH + O2 + Phenylpropanoate -> Cis-3-(3-carboxyethyl)-3,5-cyclohexadiene-1,2-diol + NAD+  (cytosol)

87. 2,3-dihydroxyphenylpropionate dehydrogenase, EC 1.3.1.87
   Cis-3-(3-carboxyethyl)-3,5-cyclohexadiene-1,2-diol + NAD+ -> H+ + 3-(2,3-Dihydroxyphenyl)propanoate + NADH  (cytosol)

88. 2,3-dihydroxypheylpropionate 1,2-dioxygenase, EC 1.13.11.16
   3-(2,3-Dihydroxyphenyl)propanoate + O2 -> 2-Hydroxy-6-oxonona-2,4-diene-1,9-dioate + H+  (cytosol)

89. Ribose 1-phosphokinase
   ATP C10H12N5O13P3 + Alpha-D-Ribose 1-phosphate -> ADP C10H12N5O10P2 + H+ + D-Ribose 1,5-bisphosphate  (cytosol)

90. Ribose-1,5-bisphosphokinase, EC 2.7.4.23
   ATP C10H12N5O13P3 + D-Ribose 1,5-bisphosphate -> ADP C10H12N5O10P2 + 5-Phospho-alpha-D-ribose 1-diphosphate  (cytosol)

91. L-ribulokinase (L-ribulose), EC 2.7.1.16
   ATP C10H12N5O13P3 + rbl-L -> ADP C10H12N5O10P2 + H+ + ru5p-L  (cytosol)

92. L-rhamnose isomerase, EC 5.3.1.14
   L-Rhamnose <-> L-Rhamnulose  (cytosol)

93. Tagaturonate reductase, EC 1.1.1.58
   D-Altronate + NAD+ <-> H+ + D-Tagaturonate + NADH  (cytosol)

94. Taurine dioxygenase, EC 1.14.11.17
   2-Oxoglutarate + O2 + Taurine C2H7NO3S -> Sulfite + CO2 + Succinate + H+ + Aminoacetaldehyde  (cytosol)

95. UDP-N-acetyl-D-galactosamine pyrophosphohydrolase (periplasm), EC 3.6.1.45
   H2O + UDP-N-acetyl-D-galactosamine -> UMP C9H11N2O9P + N-Acetyl-D-galactosamine 1-phosphate + 2 H+  (periplasm)

96. UDPglucose pyrophosphohydrolase, EC 3.6.1.45, 3.6.1.8, 3.6.1.9
   H2O + UDPglucose -> UMP C9H11N2O9P + D-Glucose 1-phosphate + 2 H+  (periplasm)

97. UDP-D-glucuronate pyrophosphohydrolase (periplasm)
   H2O + UDP-D-glucuronate -> UMP C9H11N2O9P + D-Glucuronate 1-phosphate + 2 H+  (periplasm)

98. Xylulokinase, EC 2.7.1.17
   ATP C10H12N5O13P3 + xylu-D -> ADP C10H12N5O10P2 + H+ + xu5p-D  (cytosol)